Tyrosine metabolism in Streptomyces coelicolor A3(2)
Subsystem of modelS_glutamate_glutamine_change_6_ASNS1_chnage_dir_180917 (sulheim/iKS1317), a genome-scale metabolic model of Streptomyces coelicolor A3(2). It holds 4 reactions and 3 genes.
The model file names no subsystems; reactions are grouped by the subsystem or pathway that their identifiers have in BiGG, VMH, KEGG or MetaCyc, so a group may be only a fragment of its pathway.

- O2 + 3-(4-Hydroxyphenyl)pyruvate => CO2 + Homogentisate in the cytoplasm. 4-Hydroxyphenylpyruvate:oxygen oxidoreductase (EC 1.13.11.27), encoded by SCO2927.
- O2 + Homogentisate => H+ + 4-Maleylacetoacetate in the cytoplasm. Homogentisate:oxygen 1,2-oxidoreductase (decyclizing) (EC 1.13.11.5), encoded by SCO1715.
- 4-Maleylacetoacetate => 4-Fumarylacetoacetate in the cytoplasm. maleylacetoacetate isomerase (EC 5.2.1.2), no gene assigned.
- H2O + 4-Fumarylacetoacetate => H+ + Fumarate + Acetoacetate in the cytoplasm. fumarylacetoacetase (EC 3.7.1.2), encoded by SCO4580.